. (ModelSEED/MicrobiomeNotebooks): Pentose phosphate pathway
Organism: Alistipes onderdonkii WAL 8169 = DSM 19147
8 reactions and 9 genes.
The model file names no subsystems; reactions are grouped by the subsystem or pathway that their identifiers have in BiGG, VMH, KEGG or MetaCyc, so a group may be only a fragment of its pathway.

- ATP + D-Ribose → ADP + H+ + ribose-5-phosphate in the cytosol. ATP:D-ribose 5-phosphotransferase (EC 2.7.1.15), encoded by EMIPPF_02955 or EMIPPF_08495.
- ribose-5-phosphate ⇌ D-Ribulose5-phosphate in the cytosol. D-ribose-5-phosphate aldose-ketose-isomerase (EC 5.3.1.6), encoded by EMIPPF_01535 or EMIPPF_01535.
- D-Ribulose5-phosphate ⇌ D-Xylulose5-phosphate in the cytosol. D-Ribulose-5-phosphate 3-epimerase (EC 5.1.3.1), encoded by EMIPPF_01380.
- Glyceraldehyde3-phosphate + Sedoheptulose7-phosphate ⇌ ribose-5-phosphate + D-Xylulose5-phosphate in the cytosol. Sedoheptulose-7-phosphate:D-glyceraldehyde-3-phosphate glycolaldehyde transferase (EC 2.2.1.1), encoded by EMIPPF_10180.
- ATP + ribose-5-phosphate ⇌ AMP + H+ + PRPP in the cytosol. ATP:D-ribose-5-phosphate diphosphotransferase (EC 2.7.6.1), encoded by EMIPPF_12340.
- deoxyribose-5-phosphate ⇌ Acetaldehyde + Glyceraldehyde3-phosphate in the cytosol. 2-deoxy-D-ribose-5-phosphate acetaldehyde-lyase (D-glyceraldehyde-3-phosphate-forming) (EC 4.1.2.4), encoded by EMIPPF_08045.
- Glyceraldehyde3-phosphate + Sedoheptulose7-phosphate ⇌ D-fructose-6-phosphate + D-Erythrose4-phosphate in the cytosol. sedoheptulose-7-phosphate:D-glyceraldehyde-3-phosphate glyceronetransferase (EC 2.2.1.2), encoded by EMIPPF_04730 or EMIPPF_11520.
- ADP + H+ + deoxyribose-5-phosphate ⇌ ATP + Thyminose in the cytosol. Deoxyribokinase (EC 2.7.1.15), encoded by EMIPPF_02955 or EMIPPF_08495.

Genes: EMIPPF_01535, EMIPPF_02955, EMIPPF_08495, EMIPPF_01380, EMIPPF_04730, EMIPPF_11520, EMIPPF_08045, EMIPPF_12340, EMIPPF_10180